Fatty acid oxidation in Fusobacterium gonidiaformans ATCC 25563
Subsystem of AGORA2 Fusobacterium gonidiaformans ATCC 25563, a genome-scale metabolic model of Fusobacterium gonidiaformans ATCC 25563, version 2.01. It holds 9 reactions and 5 genes.

1. acetyl-CoA C-acyltransferase (butanoyl-CoA) (r), EC 2.3.1.16
   Acetyl-CoA + Butanoyl-CoA <-> 3-Oxohexanoyl-CoA + CoA  (cytosol)
   Genes: 469615.3.peg.1184 or 469615.3.peg.1184

2. acetyl-CoA C-acyltransferase (hexanoyl-CoA) (r), EC 2.3.1.16
   Acetyl-CoA + Hexanoyl-CoA (n-C6:0CoA) <-> 3-Oxooctanoyl-CoA + CoA  (cytosol)
   Genes: 469615.3.peg.1184

3. acetyl-CoA C-acyltransferase (octanoyl-CoA) (r), EC 2.3.1.16
   Acetyl-CoA + Octanoyl-CoA (n-C8:0CoA) <-> 3-Oxodecanoyl-CoA + CoA  (cytosol)
   Genes: 469615.3.peg.1184

4. acetyl-CoA C-acyltransferase (decanoyl-CoA) (r), EC 2.3.1.16
   Acetyl-CoA + Decanoyl-CoA (n-C10:0CoA) <-> 3-Oxododecanoyl-CoA + CoA  (cytosol)
   Genes: 469615.3.peg.1184

5. acetyl-CoA C-acyltransferase (dodecanoyl-CoA) (r), EC 2.3.1.16
   Acetyl-CoA + Dodecanoyl-CoA (n-C12:0CoA) <-> 3-Oxotetradecanoyl-CoA + CoA  (cytosol)
   Genes: 469615.3.peg.1184

6. acetyl-CoA C-acyltransferase (tetradecanoyl-CoA) (r), EC 2.3.1.16
   Acetyl-CoA + Tetradecanoyl-CoA (n-C14:0CoA) <-> 3-oxopalmitoyl-CoA(4-) + CoA  (cytosol)
   Genes: 469615.3.peg.1184

7. Acetyl Coenzyme A Carboxylase, EC 6.4.1.2
   Acetyl-CoA + ATP + Bicarbonate -> ADP + H+ + Malonyl-CoA + phosphate  (cytosol)
   Genes: 469615.3.peg.1101

8. Malonyl Coenzyme A-Acp Transacylase, EC 2.3.1.85
   acyl carrier protein + Malonyl-CoA <-> CoA + Malonyl-[acyl-carrier protein]  (cytosol)
   Genes: 469615.3.peg.490

9. Acetyl Coenzyme A Acp Transacylase, EC 2.3.1.38
   acyl carrier protein + Acetyl-CoA <-> Acetyl-ACP + CoA  (cytosol)
   Genes: 469615.3.peg.489 and 469615.3.peg.492

Genes: 469615.3.peg.1184, 469615.3.peg.1101, 469615.3.peg.489, 469615.3.peg.492, 469615.3.peg.490